One subsystem of 895_or_mb1_mdr_rdr_dp_mb2_lib_bz_fix (JorgeAEP/JorgeEspejel_MasterThesis), a genome-scale metabolic model of an organism or community that the file does not name: 3 reactions and 3 genes.
The model file names no subsystems; reactions are grouped by the subsystem or pathway that their identifiers have in BiGG, VMH, KEGG or MetaCyc, so a group may be only a fragment of its pathway.

reaction | equation | compartment | EC | gene rule | PMID
ALDH_1 | H2O + (S)-Methylmalonate semialdehyde + NAD+ ⇌ 2 H+ + Methylmalonate + NADH | cytosol | - | - | -
GCDH | Glutaryl-CoA mitochondria ⇌ Crotonoyl-CoA + H+ + CO2 | cytosol | - | OKGECE_01892 | -
OGDE1 | 2 Oxoadipate + Lipoamide + H+ → S-Glutaryldihydrolipoamide + CO2 | cytosol | - | OKGECE_03600 or OKGECE_03601 | -

Subsystem: Lysine degradation